One subsystem of L_lactis_310 (DriesClose/Validation-PaRMMoSaHN), a genome-scale metabolic model of an organism or community that the file does not name: 8 reactions and 3 genes.

- NAD + Lithocholate ⇌ H+ + NADH + 3-Oxo-5beta-cholanate in the cytosol. 3alpha-Hydroxy-5beta-cholanate:NAD+ oxidoreductase (EC 1.1.1.52), encoded by MAHDIM_05655.
- NADP + Lithocholate ⇌ H+ + NADPH + 3-Oxo-5beta-cholanate in the cytosol. lithocholate dehydrogenase (EC 1.1.1.392), encoded by MAHDIM_04620.
- NAD + Isolithocholate ⇌ H+ + NADH + 3-Oxo-5beta-cholanate in the cytosol. 3beta-hydroxycholanate 3-dehydrogenase (NAD+) forming isoLCA (EC 1.1.1.357), encoded by MAHDIM_04720.
- NADP + Isolithocholate ⇌ H+ + NADPH + 3-Oxo-5beta-cholanate in the cytosol. 3beta-hydroxycholanate 3-dehydrogenase (NADP+) forming isoLCA (EC 1.1.1.357), encoded by MAHDIM_04720.
- NAD + 3beta,12alpha-dihydroxy-5beta-cholan-24-oate ⇌ H+ + NADH + (5beta,12alpha)-12-hydroxy-3-oxocholan-24-oate in the cytosol. 3beta-hydroxycholanate 3-dehydrogenase (NAD+) forming isoDCA (EC 1.1.1.357), encoded by MAHDIM_04720.
- NADP + Deoxycholate ⇌ H+ + NADPH + (5beta,12alpha)-12-hydroxy-3-oxocholan-24-oate in the cytosol. 3alpha-hydroxycholanate dehydrogenase (NADP+) utilizing DCA (EC 1.1.1.392), encoded by MAHDIM_04620.
- NAD + Deoxycholate ⇌ H+ + NADH + (5beta,12alpha)-12-hydroxy-3-oxocholan-24-oate in the cytosol. 3alpha-hydroxycholanate dehydrogenase (NAD+) utilizing DCA, encoded by MAHDIM_05655.
- NADP + 3beta,12alpha-dihydroxy-5beta-cholan-24-oate ⇌ H+ + NADPH + (5beta,12alpha)-12-hydroxy-3-oxocholan-24-oate in the cytosol. 3beta-hydroxycholanate 3-dehydrogenase (NADP+) forming isoDCA (EC 1.1.1.357), encoded by MAHDIM_04720.

Genes: MAHDIM_05655, MAHDIM_04620, MAHDIM_04720

Subsystem: ISOBILE-BIOSYN